One subsystem of ecModel_batch (SysBioChalmers/EnzymeConstrained_humanModels), a genome-scale metabolic model of Homo sapiens: 43 reactions and 13 genes.

1. (arm)
   (13Z)-docosenoyl-CoA + FAD => pmet_HMR_3218  (mitochondria)
   Genes: ACADVL or ACADM or ACAD9

2. (No1)
   6.825e-06 prot_P49748 [extracellular] + pmet_HMR_3218 [mitochondria] => FADH2 [mitochondria] + trans,cis-2,13-docosadienoyl-CoA [mitochondria]
   Genes: ACADVL

3. (No1)
   H2O [mitochondria] + trans,cis-2,13-docosadienoyl-CoA [mitochondria] + 4.9017e-08 prot_P30084 [extracellular] + 4.9017e-08 prot_P40939 [extracellular] + 4.9017e-08 prot_Q08426 [extracellular] => 3(S)-hydroxy-13-cis-docosenoyl-CoA [mitochondria]
   Genes: HADHA and EHHADH and ECHS1

4. (No1)
   3(S)-hydroxy-13-cis-docosenoyl-CoA [mitochondria] + NAD+ [mitochondria] + 1.5288e-07 prot_P40939 [extracellular] + 1.5288e-07 prot_Q16836 [extracellular] + 1.5288e-07 prot_Q99714 [extracellular] => 3-oxo-13cis-docosenoyl-CoA [mitochondria] + H+ [mitochondria] + NADH [mitochondria]
   Genes: HSD17B10 and HADHA and HADH

5. (No1)
   3-oxo-13cis-docosenoyl-CoA [mitochondria] + CoA [mitochondria] + 1.8769e-05 prot_P40939 [extracellular] + 1.8769e-05 prot_P42765 [extracellular] + 1.8769e-05 prot_P55084 [extracellular] => (11Z)-eicosenoyl-CoA [mitochondria] + acetyl-CoA [mitochondria]
   Genes: HADHA and HADHB and ACAA2

6. (arm)
   (11Z)-eicosenoyl-CoA + FAD => pmet_HMR_3222  (mitochondria)
   Genes: ACADVL or ACADM or ACAD9

7. (No1)
   6.825e-06 prot_P49748 [extracellular] + pmet_HMR_3222 [mitochondria] => FADH2 [mitochondria] + trans,cis-2,11-eicosadienoyl-CoA [mitochondria]
   Genes: ACADVL

8. (No1)
   H2O [mitochondria] + trans,cis-2,11-eicosadienoyl-CoA [mitochondria] + 4.9017e-08 prot_P30084 [extracellular] + 4.9017e-08 prot_P40939 [extracellular] + 4.9017e-08 prot_Q08426 [extracellular] => 3(S)-hydroxy-11-cis-eicosenoyl-CoA [mitochondria]
   Genes: HADHA and EHHADH and ECHS1

9. (No1)
   3(S)-hydroxy-11-cis-eicosenoyl-CoA [mitochondria] + NAD+ [mitochondria] + 1.5288e-07 prot_P40939 [extracellular] + 1.5288e-07 prot_Q16836 [extracellular] + 1.5288e-07 prot_Q99714 [extracellular] => 3-oxo-11-cis-eicosenoyl-CoA [mitochondria] + H+ [mitochondria] + NADH [mitochondria]
   Genes: HSD17B10 and HADHA and HADH

10. (No1)
   3-oxo-11-cis-eicosenoyl-CoA [mitochondria] + CoA [mitochondria] + 1.8769e-05 prot_P40939 [extracellular] + 1.8769e-05 prot_P42765 [extracellular] + 1.8769e-05 prot_P55084 [extracellular] => acetyl-CoA [mitochondria] + oleoyl-CoA [mitochondria]
   Genes: HADHA and HADHB and ACAA2

11. (arm)
   FAD + oleoyl-CoA => pmet_HMR_3226  (mitochondria)
   Genes: ACADVL or ACADM or ACAD9

12. (No1)
   6.825e-06 prot_P49748 [extracellular] + pmet_HMR_3226 [mitochondria] => FADH2 [mitochondria] + trans,cis-octadeca-2,9-dienoyl-CoA [mitochondria]
   Genes: ACADVL

13. (No1)
   H2O [mitochondria] + trans,cis-octadeca-2,9-dienoyl-CoA [mitochondria] + 4.9017e-08 prot_P30084 [extracellular] + 4.9017e-08 prot_P40939 [extracellular] + 4.9017e-08 prot_Q08426 [extracellular] => (S)-3-hydroxyoleyleoyl-CoA [mitochondria]
   Genes: HADHA and EHHADH and ECHS1

14. (No1)
   (S)-3-hydroxyoleyleoyl-CoA [mitochondria] + NAD+ [mitochondria] + 1.5288e-07 prot_P40939 [extracellular] + 1.5288e-07 prot_Q16836 [extracellular] + 1.5288e-07 prot_Q99714 [extracellular] => 3-oxooleoyl-CoA [mitochondria] + H+ [mitochondria] + NADH [mitochondria]
   Genes: HSD17B10 and HADHA and HADH

15. (No1)
   3-oxooleoyl-CoA [mitochondria] + CoA [mitochondria] + 1.8769e-05 prot_P40939 [extracellular] + 1.8769e-05 prot_P42765 [extracellular] + 1.8769e-05 prot_P55084 [extracellular] => 7-hexadecenoyl-CoA [mitochondria] + acetyl-CoA [mitochondria]
   Genes: HADHA and HADHB and ACAA2

16. (arm)
   7-hexadecenoyl-CoA + FAD => pmet_HMR_3230  (mitochondria)
   Genes: ACADVL or ACADM or ACAD9

17. (No1)
   6.825e-06 prot_P49748 [extracellular] + pmet_HMR_3230 [mitochondria] => FADH2 [mitochondria] + trans,cis-hexadeca-2,7-dienoyl-CoA [mitochondria]
   Genes: ACADVL

18. (No1)
   H2O [mitochondria] + trans,cis-hexadeca-2,7-dienoyl-CoA [mitochondria] + 4.9017e-08 prot_P30084 [extracellular] + 4.9017e-08 prot_P40939 [extracellular] + 4.9017e-08 prot_Q08426 [extracellular] => (S)-3-hydroxy-7-hexadecenoyl-CoA [mitochondria]
   Genes: HADHA and EHHADH and ECHS1

19. (No1)
   (S)-3-hydroxy-7-hexadecenoyl-CoA [mitochondria] + NAD+ [mitochondria] + 1.5288e-07 prot_P40939 [extracellular] + 1.5288e-07 prot_Q16836 [extracellular] + 1.5288e-07 prot_Q99714 [extracellular] => 3-oxo-7-hexadecenoyl-CoA [mitochondria] + H+ [mitochondria] + NADH [mitochondria]
   Genes: HSD17B10 and HADHA and HADH

20. (No1)
   3-oxo-7-hexadecenoyl-CoA [mitochondria] + CoA [mitochondria] + 1.8769e-05 prot_P40939 [extracellular] + 1.8769e-05 prot_P42765 [extracellular] + 1.8769e-05 prot_P55084 [extracellular] => 5-tetradecenoyl-CoA [mitochondria] + acetyl-CoA [mitochondria]
   Genes: HADHA and HADHB and ACAA2

21. (arm)
   5-tetradecenoyl-CoA + FAD => pmet_HMR_3234  (mitochondria)
   Genes: ACADVL or ACADM or ACAD9

22. (No1)
   6.825e-06 prot_P49748 [extracellular] + pmet_HMR_3234 [mitochondria] => FADH2 [mitochondria] + trans,cis-myristo-2,5-dienoyl-CoA [mitochondria]
   Genes: ACADVL

23. (No1)
   H2O [mitochondria] + trans,cis-myristo-2,5-dienoyl-CoA [mitochondria] + 4.9017e-08 prot_P30084 [extracellular] + 4.9017e-08 prot_P40939 [extracellular] + 4.9017e-08 prot_Q08426 [extracellular] => cis-(3S)-hydroxytetradec-5-enoyl-CoA [mitochondria]
   Genes: HADHA and EHHADH and ECHS1

24. (No1)
   cis-(3S)-hydroxytetradec-5-enoyl-CoA [mitochondria] + NAD+ [mitochondria] + 1.5288e-07 prot_P40939 [extracellular] + 1.5288e-07 prot_Q16836 [extracellular] + 1.5288e-07 prot_Q99714 [extracellular] => 3-oxomyrist-5-enoyl-CoA [mitochondria] + H+ [mitochondria] + NADH [mitochondria]
   Genes: HSD17B10 and HADHA and HADH

25. (No1)
   3-oxomyrist-5-enoyl-CoA [mitochondria] + CoA [mitochondria] + 1.8769e-05 prot_P40939 [extracellular] + 1.8769e-05 prot_P42765 [extracellular] + 1.8769e-05 prot_P55084 [extracellular] => (3Z)-dodecenoyl-CoA [mitochondria] + acetyl-CoA [mitochondria]
   Genes: HADHA and HADHB and ACAA2

26. (reversible) (arm)
   (3Z)-dodecenoyl-CoA => pmet_HMR_3239_REV  (mitochondria)
   Genes: ECH1 or ECI1 or ECI2

27. (reversible) (No1)
   5.6805e-08 prot_Q13011 [extracellular] + pmet_HMR_3239_REV [mitochondria] => (2E)-dodecenoyl-CoA [mitochondria]
   Genes: ECH1

28. (arm)
   (2E)-dodecenoyl-CoA => pmet_HMR_3239  (mitochondria)
   Genes: ECH1 or ECI1 or ECI2

29. (No1)
   5.6805e-08 prot_Q13011 [extracellular] + pmet_HMR_3239 [mitochondria] => (3Z)-dodecenoyl-CoA [mitochondria]
   Genes: ECH1

30. (No2)
   1.0175e-05 prot_P42126 [extracellular] + pmet_HMR_3239 [mitochondria] => (3Z)-dodecenoyl-CoA [mitochondria]
   Genes: ECI1

31. (No3)
   1.0175e-05 prot_O75521 [extracellular] + pmet_HMR_3239 [mitochondria] => (3Z)-dodecenoyl-CoA [mitochondria]
   Genes: ECI2

32. (reversible) (No2)
   1.0175e-05 prot_P42126 [extracellular] + pmet_HMR_3239_REV [mitochondria] => (2E)-dodecenoyl-CoA [mitochondria]
   Genes: ECI1

33. (reversible) (No3)
   1.0175e-05 prot_O75521 [extracellular] + pmet_HMR_3239_REV [mitochondria] => (2E)-dodecenoyl-CoA [mitochondria]
   Genes: ECI2

34. (No2)
   1.4468e-05 prot_P11310 [extracellular] + pmet_HMR_3234 [mitochondria] => FADH2 [mitochondria] + trans,cis-myristo-2,5-dienoyl-CoA [mitochondria]
   Genes: ACADM

35. (No3)
   2.8637e-08 prot_Q9H845 [extracellular] + pmet_HMR_3234 [mitochondria] => FADH2 [mitochondria] + trans,cis-myristo-2,5-dienoyl-CoA [mitochondria]
   Genes: ACAD9

36. (No2)
   1.4468e-05 prot_P11310 [extracellular] + pmet_HMR_3230 [mitochondria] => FADH2 [mitochondria] + trans,cis-hexadeca-2,7-dienoyl-CoA [mitochondria]
   Genes: ACADM

37. (No3)
   2.8637e-08 prot_Q9H845 [extracellular] + pmet_HMR_3230 [mitochondria] => FADH2 [mitochondria] + trans,cis-hexadeca-2,7-dienoyl-CoA [mitochondria]
   Genes: ACAD9

38. (No2)
   1.4468e-05 prot_P11310 [extracellular] + pmet_HMR_3226 [mitochondria] => FADH2 [mitochondria] + trans,cis-octadeca-2,9-dienoyl-CoA [mitochondria]
   Genes: ACADM

39. (No3)
   2.8637e-08 prot_Q9H845 [extracellular] + pmet_HMR_3226 [mitochondria] => FADH2 [mitochondria] + trans,cis-octadeca-2,9-dienoyl-CoA [mitochondria]
   Genes: ACAD9

40. (No2)
   1.4468e-05 prot_P11310 [extracellular] + pmet_HMR_3222 [mitochondria] => FADH2 [mitochondria] + trans,cis-2,11-eicosadienoyl-CoA [mitochondria]
   Genes: ACADM

41. (No3)
   2.8637e-08 prot_Q9H845 [extracellular] + pmet_HMR_3222 [mitochondria] => FADH2 [mitochondria] + trans,cis-2,11-eicosadienoyl-CoA [mitochondria]
   Genes: ACAD9

42. (No2)
   1.4468e-05 prot_P11310 [extracellular] + pmet_HMR_3218 [mitochondria] => FADH2 [mitochondria] + trans,cis-2,13-docosadienoyl-CoA [mitochondria]
   Genes: ACADM

43. (No3)
   2.8637e-08 prot_Q9H845 [extracellular] + pmet_HMR_3218 [mitochondria] => FADH2 [mitochondria] + trans,cis-2,13-docosadienoyl-CoA [mitochondria]
   Genes: ACAD9

Subsystem: Beta oxidation of unsaturated fatty acids (n-9) (mitochondrial)